Glycerophospholipid metabolism in an organism or community that the file does not name
Subsystem of SRR9275409.asm1 (Gibbons-Lab/2021_microbiome_course_data), a genome-scale metabolic model of an organism or community that the file does not name. It holds 85 reactions and 13 genes.
The model file names no subsystems; reactions are grouped by the subsystem or pathway that their identifiers have in BiGG, VMH, KEGG or MetaCyc, so a group may be only a fragment of its pathway.

1. 2-acyl-glycerophospho-ethanolamine acyltransferase (n-C14:0)
   2-Acyl-sn-glycero-3-phosphoethanolamine (n-C14:0) + ATP + Tetradecanoate (n-C14:0) => AMP + Phosphatidylethanolamine (ditetradecanoyl, n-C14:0) + Diphosphate  (cytosol)
   Genes: k141_111_26 or k141_127_71 or k141_88_150
   MetaNetX MNXR94758

2. 2-acyl-glycerophospho-ethanolamine acyltransferase (n-C16:0), EC 2.3.1.40
   2-Acyl-sn-glycero-3-phosphoethanolamine (n-C16:0) + ATP + Hexadecanoate (n-C16:0) => AMP + Phosphatidylethanolamine (dihexadecanoyl, n-C16:0) + Diphosphate  (cytosol)
   Genes: k141_111_26 or k141_127_71 or k141_88_150
   MetaNetX MNXR94760

3. 2-acyl-glycerophospho-ethanolamine acyltransferase (n-C18:0), EC 2.3.1.40
   2-Acyl-sn-glycero-3-phosphoethanolamine (n-C18:0) + ATP + Octadecanoate (n-C18:0) => AMP + Phosphatidylethanolamine (dioctadecanoyl, n-C18:0) + Diphosphate  (cytosol)
   Genes: k141_111_26 or k141_127_71 or k141_88_150
   MetaNetX MNXR94762

4. 2-acyl-glycerophospho-ethanolamine acyltransferase (n-C18:1)
   2-Acyl-sn-glycero-3-phosphoethanolamine (n-C18:1) + ATP + Octadecenoate (n-C18:1) => AMP + Phosphatidylethanolamine (dioctadec-11-enoyl, n-C18:1) + Diphosphate  (cytosol)
   Genes: k141_111_26 or k141_127_71 or k141_88_150
   MetaNetX MNXR94763

5. Acyl-(acyl carrier protein):phosphate acyltransferase (C12:0)
   Dodecanoyl-ACP (n-C12:0ACP) + H+ + Phosphate => Acyl carrier protein + Dodecanoly-phosphate (n-C12:0)  (cytosol)
   Genes: k141_88_128
   MetaNetX MNXR95395

6. Acylphosphatase (C12:0)
   Dodecanoly-phosphate (n-C12:0) + H2O => Dodecanoate (n-C12:0) + 2 H+ + Phosphate  (cytosol)
   MetaNetX MNXR95876

7. 2-acyl-glycerophospho-ethanolamine acyltransferase (n-C12:0)
   2-Acyl-sn-glycero-3-phosphoethanolamine (n-C12:0) + ATP + Dodecanoate (n-C12:0) => AMP + Phosphatidylethanolamine (didodecanoyl, n-C12:0) + Diphosphate  (cytosol)
   Genes: k141_111_26 or k141_127_71 or k141_88_150
   MetaNetX MNXR94757

8. Acyl-(acyl carrier protein):phosphate acyltransferase (C14:1)
   H+ + Phosphate + Cis-tetradec-7-enoyl-[acyl-carrier protein] (n-C14:1) => Acyl carrier protein + Tetradecanoyl-phosphate (n-C14:1)  (cytosol)
   Genes: k141_88_128
   MetaNetX MNXR95397

9. Acylphosphatase (C14:1)
   H2O + Tetradecanoyl-phosphate (n-C14:1) => 2 H+ + Phosphate + Tetradecenoate (n-C14:1)  (cytosol)
   MetaNetX MNXR95878

10. 2-acyl-glycerophospho-ethanolamine acyltransferase (n-C14:1)
   2-Acyl-sn-glycero-3-phosphoethanolamine (n-C14:1) + ATP + Tetradecenoate (n-C14:1) => AMP + Phosphatidylethanolamine (ditetradec-7-enoyl, n-C14:1) + Diphosphate  (cytosol)
   Genes: k141_111_26 or k141_127_71 or k141_88_150
   MetaNetX MNXR94759

11. Cardiolipin synthase (n-C16:0)
   2 Phosphatidylglycerol (dihexadecanoyl, n-C16:0) <=> Cardiolipin (tetrahexadecanoyl, n-C16:0) + Glycerol  (cytosol)
   Genes: k141_68_101
   MetaNetX MNXR96784

12. CLS
   CDP-1,2-dihexadecanoylglycerol + Phosphatidylglycerol (dihexadecanoyl, n-C16:0) <=> Cardiolipin (tetrahexadecanoyl, n-C16:0) + CMP + H+  (cytosol)

13. Diacylglycerol kinase (n-C12:0)
   1,2-Diacyl-sn-glycerol (didodecanoyl, n-C12:0) + ATP => ADP + H+ + 1,2-didodecanoyl-sn-glycerol 3-phosphate  (cytosol)
   Genes: k141_151_145 or k141_39_55
   MetaNetX MNXR97091

14. CDP-diacylglycerol synthetase (n-C12:0), EC 2.7.7.41
   CTP + H+ + 1,2-didodecanoyl-sn-glycerol 3-phosphate => CDP-1,2-didodecanoylglycerol + Diphosphate  (cytosol)
   Genes: k141_68_85
   MetaNetX MNXR97154

15. Phosphatidylglycerol synthase (n-C12:0), EC 2.7.8.5
   CDP-1,2-didodecanoylglycerol + Glycerol 3-phosphate => CMP + H+ + Phosphatidylglycerophosphate (didodecanoyl, n-C12:0)  (cytosol)
   MetaNetX MNXR102589

16. Phosphatidylglycerol phosphate phosphatase (n-C14:0), EC 3.1.3.27
   H2O + Phosphatidylglycerophosphate (didodecanoyl, n-C12:0) => Phosphatidylglycerol (didodecanoyl, n-C12:0) + Phosphate  (cytosol)
   MetaNetX MNXR102560

17. Phosphatidylserine syntase (n-C12:0), EC 2.7.8.8
   CDP-1,2-didodecanoylglycerol + L-Serine => CMP + H+ + Phosphatidylserine (didodecanoyl, n-C12:0)  (cytosol)
   Genes: k141_68_121
   MetaNetX MNXR103266

18. Phosphatidylserine decarboxylase (n-C12:0), EC 4.1.1.65
   H+ + Phosphatidylserine (didodecanoyl, n-C12:0) => CO2 + Phosphatidylethanolamine (didodecanoyl, n-C12:0)  (cytosol)
   Genes: k141_68_120
   MetaNetX MNXR103229

19. Diacylglycerol kinase (n-C14:0)
   1,2-Diacyl-sn-glycerol (ditetradecanoyl, n-C14:0) + ATP => ADP + H+ + 1,2-ditetradecanoyl-sn-glycerol 3-phosphate  (cytosol)
   Genes: k141_151_145 or k141_39_55
   MetaNetX MNXR97092

20. CDP-diacylglycerol synthetase (n-C14:0), EC 2.7.7.41
   CTP + H+ + 1,2-ditetradecanoyl-sn-glycerol 3-phosphate => CDP-1,2-ditetradecanoylglycerol + Diphosphate  (cytosol)
   Genes: k141_68_85
   MetaNetX MNXR97155

21. Phosphatidylglycerol synthase (n-C14:0)
   CDP-1,2-ditetradecanoylglycerol + Glycerol 3-phosphate => CMP + H+ + Phosphatidylglycerophosphate (ditetradecanoyl, n-C14:0)  (cytosol)
   MetaNetX MNXR102590

22. Phosphatidylglycerol phosphate phosphatase (n-C14:0)
   H2O + Phosphatidylglycerophosphate (ditetradecanoyl, n-C14:0) => Phosphatidylglycerol (ditetradecanoyl, n-C14:0) + Phosphate  (cytosol)
   MetaNetX MNXR102561

23. Diacylglycerol kinase (n-C14:1)
   1,2-Diacyl-sn-glycerol (ditetradec-7-enoyl, n-C14:1) + ATP => ADP + H+ + 1,2-ditetradec-7-enoyl-sn-glycerol 3-phosphate  (cytosol)
   Genes: k141_151_145
   MetaNetX MNXR97093

24. CDP-diacylglycerol synthetase (n-C14:1), EC 2.7.7.41
   CTP + H+ + 1,2-ditetradec-7-enoyl-sn-glycerol 3-phosphate => CDP-1,2-ditetradec-7-enoylglycerol + Diphosphate  (cytosol)
   Genes: k141_68_85
   MetaNetX MNXR97156

25. Phosphatidylglycerol synthase (n-C14:1)
   CDP-1,2-ditetradec-7-enoylglycerol + Glycerol 3-phosphate => CMP + H+ + Phosphatidylglycerophosphate (ditetradec-7-enoyl, n-C14:1)  (cytosol)
   MetaNetX MNXR102591

26. Phosphatidylglycerol phosphate phosphatase (n-C14:1)
   H2O + Phosphatidylglycerophosphate (ditetradec-7-enoyl, n-C14:1) => Phosphatidylglycerol (ditetradec-7-enoyl, n-C14:1) + Phosphate  (cytosol)
   MetaNetX MNXR102562

27. Diacylglycerol kinase (n-C16:0), EC 2.7.1.107
   1,2-Diacyl-sn-glycerol (dihexadecanoyl, n-C16:0) + ATP => ADP + H+ + 1,2-dihexadecanoyl-sn-glycerol 3-phosphate  (cytosol)
   Genes: k141_151_145 or k141_39_55
   MetaNetX MNXR97094

28. CDP-diacylglycerol synthetase (n-C16:0), EC 2.7.7.41
   CTP + H+ + 1,2-dihexadecanoyl-sn-glycerol 3-phosphate => CDP-1,2-dihexadecanoylglycerol + Diphosphate  (cytosol)
   Genes: k141_68_85
   MetaNetX MNXR97157

29. Diacylglycerol kinase (n-C16:1)
   1,2-Diacyl-sn-glycerol (dihexadec-9-enoyl, n-C16:1) + ATP => ADP + H+ + 1,2-dihexadec-9-enoyl-sn-glycerol 3-phosphate  (cytosol)
   Genes: k141_151_145 or k141_39_55
   MetaNetX MNXR97097

30. CDP-diacylglycerol synthetase (n-C16:1), EC 2.7.7.41
   CTP + H+ + 1,2-dihexadec-9-enoyl-sn-glycerol 3-phosphate => CDP-1,2-dihexadec-9-enoylglycerol + Diphosphate  (cytosol)
   Genes: k141_68_85
   MetaNetX MNXR97159

31. Phosphatidylglycerol synthase (n-C16:1), EC 2.7.8.5
   CDP-1,2-dihexadec-9-enoylglycerol + Glycerol 3-phosphate => CMP + H+ + Phosphatidylglycerophosphate (dihexadec-9-enoyl, n-C16:1)  (cytosol)
   MetaNetX MNXR102594

32. Phosphatidylglycerol phosphate phosphatase (n-C16:1), EC 3.1.3.27
   H2O + Phosphatidylglycerophosphate (dihexadec-9-enoyl, n-C16:1) => Phosphatidylglycerol (dihexadec-9-enoyl, n-C16:1) + Phosphate  (cytosol)
   MetaNetX MNXR102565

33. Phosphatidylserine syntase (n-C16:1), EC 2.7.8.8
   CDP-1,2-dihexadec-9-enoylglycerol + L-Serine => CMP + H+ + Phosphatidylserine (dihexadec-9-enoyl, n-C16:1)  (cytosol)
   Genes: k141_68_121
   MetaNetX MNXR103270

34. Phosphatidylserine decarboxylase (n-C16:1), EC 4.1.1.65
   H+ + Phosphatidylserine (dihexadec-9-enoyl, n-C16:1) => CO2 + Phosphatidylethanolamine (dihexadec-9enoyl, n-C16:1)  (cytosol)
   Genes: k141_68_120
   MetaNetX MNXR103233

35. Diacylglycerol kinase (n-C18:0)
   1,2-Diacyl-sn-glycerol (dioctadecanoyl, n-C18:0) + ATP => ADP + H+ + 1,2-dioctadecanoyl-sn-glycerol 3-phosphate  (cytosol)
   Genes: k141_151_145 or k141_39_55
   MetaNetX MNXR97098

36. CDP-diacylglycerol synthetase (n-C18:0), EC 2.7.7.41
   CTP + H+ + 1,2-dioctadecanoyl-sn-glycerol 3-phosphate => CDP-1,2-dioctadecanoylglycerol + Diphosphate  (cytosol)
   Genes: k141_68_85
   MetaNetX MNXR97160

37. Phosphatidylglycerol synthase (n-C18:0), EC 2.7.8.5
   CDP-1,2-dioctadecanoylglycerol + Glycerol 3-phosphate => CMP + H+ + Phosphatidylglycerophosphate (dioctadecanoyl, n-C18:0)  (cytosol)
   MetaNetX MNXR102595

38. Phosphatidylglycerol phosphate phosphatase (n-C18:0), EC 3.1.3.27
   H2O + Phosphatidylglycerophosphate (dioctadecanoyl, n-C18:0) => Phosphatidylglycerol (dioctadecanoyl, n-C18:0) + Phosphate  (cytosol)
   MetaNetX MNXR102566

39. Diacylglycerol kinase (n-C18:1)
   1,2-Diacyl-sn-glycerol (dioctadec-11-enoyl, n-C18:1) + ATP => ADP + H+ + 1,2-dioctadec-11-enoyl-sn-glycerol 3-phosphate  (cytosol)
   Genes: k141_151_145 or k141_39_55
   MetaNetX MNXR97100

40. CDP-diacylglycerol synthetase (n-C18:1), EC 2.7.7.41
   CTP + H+ + 1,2-dioctadec-11-enoyl-sn-glycerol 3-phosphate => CDP-1,2-dioctadec-11-enoylglycerol + Diphosphate  (cytosol)
   Genes: k141_68_85
   MetaNetX MNXR97161

41. Phosphatidylglycerol synthase (n-C18:1), EC 2.7.8.5
   CDP-1,2-dioctadec-11-enoylglycerol + Glycerol 3-phosphate => CMP + H+ + Phosphatidylglycerophosphate (dioctadec-11-enoyl, n-C18:1)  (cytosol)
   MetaNetX MNXR102596

42. Phosphatidylglycerol phosphate phosphatase (n-C18:1), EC 3.1.3.27
   H2O + Phosphatidylglycerophosphate (dioctadec-11-enoyl, n-C18:1) => Phosphatidylglycerol (dioctadec-11-enoyl, n-C18:1) + Phosphate  (cytosol)
   MetaNetX MNXR102567

43. Glycerol 3 phosphate dehydrogenase  NAD, EC 1.1.1.8, 1.1.1.94
   Dihydroxyacetone phosphate + H+ + NADH <=> Glycerol 3-phosphate + NAD+  (cytosol)
   Genes: k141_23_14
   Rhea 11092, 11093; KEGG R00842; MetaNetX MNXR99876

44. Glycerol-3-phosphate acyltransferase (C12:0), EC 2.3.1.15
   Dodecanoyl-ACP (n-C12:0ACP) + Glycerol 3-phosphate => 1-dodecanoyl-sn-glycerol 3-phosphate + Acyl carrier protein  (cytosol)
   Genes: k141_88_128
   MetaNetX MNXR99854

45. 1-tetradecanoyl-sn-glycerol 3-phosphate O-acyltransferase (n-C12:0), EC 2.3.1.51
   1-dodecanoyl-sn-glycerol 3-phosphate + Dodecanoyl-ACP (n-C12:0ACP) => Acyl carrier protein + 1,2-didodecanoyl-sn-glycerol 3-phosphate  (cytosol)
   Genes: k141_90_42
   MetaNetX MNXR95558

46. Glycerol-3-phosphate acyltransferase (C14:1), EC 2.3.1.15
   Glycerol 3-phosphate + Cis-tetradec-7-enoyl-[acyl-carrier protein] (n-C14:1) => 1-tetradec-7-enoyl-sn-glycerol 3-phosphate + Acyl carrier protein  (cytosol)
   Genes: k141_88_128
   MetaNetX MNXR99856

47. 1-tetradec-7-enoyl-sn-glycerol 3-phosphate O-acyltransferase (n-C14:1), EC 2.3.1.51
   1-tetradec-7-enoyl-sn-glycerol 3-phosphate + Cis-tetradec-7-enoyl-[acyl-carrier protein] (n-C14:1) => Acyl carrier protein + 1,2-ditetradec-7-enoyl-sn-glycerol 3-phosphate  (cytosol)
   Genes: k141_90_42
   MetaNetX MNXR95560

48. Glycerol-3-phosphate acyltransferase (C16:1), EC 2.3.1.15
   Glycerol 3-phosphate + Cis-hexadec-9-enoyl-[acyl-carrier protein] (n-C16:1) => 1-hexadec-9-enoyl-sn-glycerol 3-phosphate + Acyl carrier protein  (cytosol)
   Genes: k141_88_128
   MetaNetX MNXR99859

49. 1-hexadec-7-enoyl-sn-glycerol 3-phosphate O-acyltransferase (n-C16:1), EC 2.3.1.51
   1-hexadec-9-enoyl-sn-glycerol 3-phosphate + Cis-hexadec-9-enoyl-[acyl-carrier protein] (n-C16:1) => Acyl carrier protein + 1,2-dihexadec-9-enoyl-sn-glycerol 3-phosphate  (cytosol)
   Genes: k141_90_42
   MetaNetX MNXR95564

50. Lysophospholipase L2 (2-acylglycerophosphotidate, n-C14:1), EC 3.1.1.5
   2-tetradec-7-enoyl-sn-glycerol 3-phosphate + H2O => Glycerol 3-phosphate + 2 H+ + Tetradecenoate (n-C14:1)  (cytosol)
   MetaNetX MNXR101164

51. Lysophospholipase L2 (2-acylglycerophosphoethanolamine, n-C12:0)
   2-Acyl-sn-glycero-3-phosphoethanolamine (n-C12:0) + H2O => Dodecanoate (n-C12:0) + Sn-Glycero-3-phosphoethanolamine + H+  (cytosol)
   MetaNetX MNXR101183

52. Glycerophosphodiester phosphodiesterase (Glycerophosphoethanolamine), EC 3.1.4.2, 3.1.4.46
   Sn-Glycero-3-phosphoethanolamine + H2O => Ethanolamine + Glycerol 3-phosphate + H+  (cytosol)
   Rhea 29319, 29320; KEGG R01470; MetaNetX MNXR100411

53. Lysophospholipase L2 (2-acylglycerophosphoethanolamine, n-C16:1)
   2-Acyl-sn-glycero-3-phosphoethanolamine (n-C16:1) + H2O => Sn-Glycero-3-phosphoethanolamine + H+ + Hexadecenoate (n-C16:1)  (cytosol)
   MetaNetX MNXR101187

54. 2-acyl-glycerophospho-ethanolamine acyltransferase (n-C16:1)
   2-Acyl-sn-glycero-3-phosphoethanolamine (n-C16:1) + ATP + Hexadecenoate (n-C16:1) => AMP + Phosphatidylethanolamine (dihexadec-9enoyl, n-C16:1) + Diphosphate  (cytosol)
   Genes: k141_111_26 or k141_127_71 or k141_88_150
   MetaNetX MNXR94761

55. Phosphatidylglycerol phosphate phosphatase (periplasm, n-C18:0), EC 3.1.3.27
   H2O + Phosphatidylglycerophosphate (dioctadecanoyl, n-C18:0) => Phosphatidylglycerol (dioctadecanoyl, n-C18:0) + Phosphate  (periplasm)
   MetaNetX MNXR102566

56. Cardiolipin synthase (periplasmic, n-C18:0)
   2 Phosphatidylglycerol (dioctadecanoyl, n-C18:0) <=> Cardiolipin (tetraoctadecanoyl, n-C18:0) + Glycerol  (periplasm)
   Genes: k141_68_101 or k141_74_158
   MetaNetX MNXR96787

57. Cardiolipin hydrolase (periplasm, n-C18:0)
   Cardiolipin (tetraoctadecanoyl, n-C18:0) + H2O => H+ + 1,2-dioctadecanoyl-sn-glycerol 3-phosphate + Phosphatidylglycerol (dioctadecanoyl, n-C18:0)  (periplasm)
   MetaNetX MNXR96779

58. Phosphatidate phosphatase (periplasmic, n-C18:0)
   H2O + 1,2-dioctadecanoyl-sn-glycerol 3-phosphate => 1,2-Diacyl-sn-glycerol (dioctadecanoyl, n-C18:0) + Phosphate  (periplasm)
   MetaNetX MNXR102354

59. Cardiolipin synthase (periplasmic, n-C12:0)
   2 Phosphatidylglycerol (didodecanoyl, n-C12:0) <=> Cardiolipin (tetradodecanoyl, n-C12:0) + Glycerol  (periplasm)
   Genes: k141_68_101 or k141_74_158
   MetaNetX MNXR96781

60. Cardiolipin hydrolase (periplasm, n-C12:0)
   Cardiolipin (tetradodecanoyl, n-C12:0) + H2O => H+ + 1,2-didodecanoyl-sn-glycerol 3-phosphate + Phosphatidylglycerol (didodecanoyl, n-C12:0)  (periplasm)
   MetaNetX MNXR96774

61. Phosphatidate phosphatase (periplasmic, n-C12:0)
   H2O + 1,2-didodecanoyl-sn-glycerol 3-phosphate => 1,2-Diacyl-sn-glycerol (didodecanoyl, n-C12:0) + Phosphate  (periplasm)
   MetaNetX MNXR102347

62. Cardiolipin synthase (periplasmic, n-C14:0)
   2 Phosphatidylglycerol (ditetradecanoyl, n-C14:0) <=> Cardiolipin (tetratetradecanoyl, n-C14:0) + Glycerol  (periplasm)
   Genes: k141_68_101 or k141_74_158
   MetaNetX MNXR96782

63. Cardiolipin hydrolase (periplasm, n-C14:0)
   Cardiolipin (tetratetradecanoyl, n-C14:0) + H2O => H+ + 1,2-ditetradecanoyl-sn-glycerol 3-phosphate + Phosphatidylglycerol (ditetradecanoyl, n-C14:0)  (periplasm)
   MetaNetX MNXR96775

64. Phosphatidate phosphatase (periplasmic, n-C14:0)
   H2O + 1,2-ditetradecanoyl-sn-glycerol 3-phosphate => 1,2-Diacyl-sn-glycerol (ditetradecanoyl, n-C14:0) + Phosphate  (periplasm)
   MetaNetX MNXR102348

65. Cardiolipin synthase (periplasmic, n-C14:1)
   2 Phosphatidylglycerol (ditetradec-7-enoyl, n-C14:1) <=> Cardiolipin (tetratetradec-7-enoyl, n-C14:1) + Glycerol  (periplasm)
   Genes: k141_68_101 or k141_74_158
   MetaNetX MNXR96783

66. Cardiolipin hydrolase (periplasm, n-C14:1)
   Cardiolipin (tetratetradec-7-enoyl, n-C14:1) + H2O => H+ + 1,2-ditetradec-7-enoyl-sn-glycerol 3-phosphate + Phosphatidylglycerol (ditetradec-7-enoyl, n-C14:1)  (periplasm)
   MetaNetX MNXR96776

67. Phosphatidate phosphatase (periplasmic, n-C14:1)
   H2O + 1,2-ditetradec-7-enoyl-sn-glycerol 3-phosphate => 1,2-Diacyl-sn-glycerol (ditetradec-7-enoyl, n-C14:1) + Phosphate  (periplasm)
   MetaNetX MNXR102349

68. Phospholipase A1 (phosphatidate, n-C14:1) (periplasm), EC 3.1.1.32
   H2O + 1,2-ditetradec-7-enoyl-sn-glycerol 3-phosphate => 2-tetradec-7-enoyl-sn-glycerol 3-phosphate + Tetradecenoate (n-C14:1)  (periplasm)
   MetaNetX MNXR102969

69. Cardiolipin synthase (periplasmic, n-C16:0)
   2 Phosphatidylglycerol (dihexadecanoyl, n-C16:0) <=> Cardiolipin (tetrahexadecanoyl, n-C16:0) + Glycerol  (periplasm)
   Genes: k141_68_101 or k141_74_158
   MetaNetX MNXR96784

70. Cardiolipin hydrolase (periplasm, n-C16:0)
   Cardiolipin (tetrahexadecanoyl, n-C16:0) + H2O => H+ + 1,2-dihexadecanoyl-sn-glycerol 3-phosphate + Phosphatidylglycerol (dihexadecanoyl, n-C16:0)  (periplasm)
   MetaNetX MNXR96777

71. Phosphatidate phosphatase (periplasmic, n-C16:0), EC 3.1.3.4
   H2O + 1,2-dihexadecanoyl-sn-glycerol 3-phosphate => 1,2-Diacyl-sn-glycerol (dihexadecanoyl, n-C16:0) + Phosphate  (periplasm)
   MetaNetX MNXR102350

72. Cardiolipin synthase (periplasmic, n-C16:1)
   2 Phosphatidylglycerol (dihexadec-9-enoyl, n-C16:1) <=> Cardiolipin (tetrahexadec-9-enoyl, n-C16:1) + Glycerol  (periplasm)
   Genes: k141_68_101 or k141_74_158
   MetaNetX MNXR96786

73. Cardiolipin hydrolase (periplasm, n-C16:1)
   Cardiolipin (tetrahexadec-9-enoyl, n-C16:1) + H2O => H+ + 1,2-dihexadec-9-enoyl-sn-glycerol 3-phosphate + Phosphatidylglycerol (dihexadec-9-enoyl, n-C16:1)  (periplasm)
   MetaNetX MNXR96778

74. Phosphatidate phosphatase (periplasmic, n-C16:1)
   H2O + 1,2-dihexadec-9-enoyl-sn-glycerol 3-phosphate => 1,2-Diacyl-sn-glycerol (dihexadec-9-enoyl, n-C16:1) + Phosphate  (periplasm)
   MetaNetX MNXR102353

75. Cardiolipin synthase (periplasmic, n-C18:1)
   2 Phosphatidylglycerol (dioctadec-11-enoyl, n-C18:1) <=> Cardiolipin (tetraoctadec-11-enoyl, n-C18:1) + Glycerol  (periplasm)
   Genes: k141_68_101 or k141_74_158
   MetaNetX MNXR96788

76. Cardiolipin hydrolase (periplasm, n-C18:1)
   Cardiolipin (tetraoctadec-11-enoyl, n-C18:1) + H2O => H+ + 1,2-dioctadec-11-enoyl-sn-glycerol 3-phosphate + Phosphatidylglycerol (dioctadec-11-enoyl, n-C18:1)  (periplasm)
   MetaNetX MNXR96780

77. Phosphatidate phosphatase (periplasmic, n-C18:1)
   H2O + 1,2-dioctadec-11-enoyl-sn-glycerol 3-phosphate => 1,2-Diacyl-sn-glycerol (dioctadec-11-enoyl, n-C18:1) + Phosphate  (periplasm)
   MetaNetX MNXR102356

78. Phosphatidylglycerol phosphate phosphatase (periplasm, n-C18:1), EC 3.1.3.27
   H2O + Phosphatidylglycerophosphate (dioctadec-11-enoyl, n-C18:1) => Phosphatidylglycerol (dioctadec-11-enoyl, n-C18:1) + Phosphate  (periplasm)
   MetaNetX MNXR102567

79. Phospholipase A1 (phosphatidylethanolamine, n-C12:0) (periplasm)
   H2O + Phosphatidylethanolamine (didodecanoyl, n-C12:0) => 2-Acyl-sn-glycero-3-phosphoethanolamine (n-C12:0) + Dodecanoate (n-C12:0) + H+  (periplasm)
   MetaNetX MNXR102974

80. Phospholipase A1 (phosphatidylethanolamine, n-C14:0) (periplasm)
   H2O + Phosphatidylethanolamine (ditetradecanoyl, n-C14:0) => 2-Acyl-sn-glycero-3-phosphoethanolamine (n-C14:0) + H+ + Tetradecanoate (n-C14:0)  (periplasm)
   MetaNetX MNXR102975

81. Phospholipase A1 (phosphatidylethanolamine, n-C14:1) (periplasm)
   H2O + Phosphatidylethanolamine (ditetradec-7-enoyl, n-C14:1) => 2-Acyl-sn-glycero-3-phosphoethanolamine (n-C14:1) + H+ + Tetradecenoate (n-C14:1)  (periplasm)
   MetaNetX MNXR102976

82. Phospholipase A1 (phosphatidylethanolamine, n-C16:0) (periplasm), EC 3.1.1.32
   H2O + Phosphatidylethanolamine (dihexadecanoyl, n-C16:0) => 2-Acyl-sn-glycero-3-phosphoethanolamine (n-C16:0) + H+ + Hexadecanoate (n-C16:0)  (periplasm)
   MetaNetX MNXR102977

83. Phospholipase A1 (phosphatidylethanolamine, n-C16:1) (periplasm)
   H2O + Phosphatidylethanolamine (dihexadec-9enoyl, n-C16:1) => 2-Acyl-sn-glycero-3-phosphoethanolamine (n-C16:1) + H+ + Hexadecenoate (n-C16:1)  (periplasm)
   MetaNetX MNXR102978

84. Phospholipase A1 (phosphatidylethanolamine, n-C18:0) (periplasm), EC 3.1.1.32
   H2O + Phosphatidylethanolamine (dioctadecanoyl, n-C18:0) => 2-Acyl-sn-glycero-3-phosphoethanolamine (n-C18:0) + H+ + Octadecanoate (n-C18:0)  (periplasm)
   MetaNetX MNXR102979

85. Phospholipase A1 (phosphatidylethanolamine, n-C18:1) (periplasm)
   H2O + Phosphatidylethanolamine (dioctadec-11-enoyl, n-C18:1) => 2-Acyl-sn-glycero-3-phosphoethanolamine (n-C18:1) + H+ + Octadecenoate (n-C18:1)  (periplasm)
   MetaNetX MNXR102980

Genes: k141_111_26, k141_127_71, k141_88_150, k141_88_128, k141_90_42, k141_68_101, k141_74_158, k141_151_145, k141_39_55, k141_68_85, k141_23_14, k141_68_120, k141_68_121